Pathway: Biosynthesis of cofactors - Vibrio fluvialis (part 2 of 2)
KEGG pathway vfl01240
Organism: Vibrio fluvialis (Prokaryotes > Bacteria > other Gammaproteobacteria > Vibrio)
Derived from the reference map by orthology, which does not show that the pathway is active here.
Only part of this genome's gene assignments is listed here.

[Molybdenum cofactor biosynthesis, GTP => molybdenum cofactor (module M00880, complete in this genome)]
1) GTP => (8S)-3',8-Cyclo-7,8-dihydroguanosine 5'-triphosphate. GTP + S-Adenosyl-L-methionine + Reduced acceptor <=> (8S)-3',8-Cyclo-7,8-dihydroguanosine 5'-triphosphate + 5'-Deoxyadenosine + L-Methionine + Acceptor (R09394, EC 4.1.99.22). Catalysed by GTP 3',8-cyclase: AL536_15995.
2) (8S)-3',8-Cyclo-7,8-dihydroguanosine 5'-triphosphate => Precursor Z. (8S)-3',8-Cyclo-7,8-dihydroguanosine 5'-triphosphate + H2O <=> Precursor Z + Diphosphate (R11372, EC 4.6.1.17). Catalysed by cyclic pyranopterin monophosphate synthase: moaC (AL536_15985).
3) Precursor Z => Molybdopterin. Precursor Z + 2 Thiocarboxy-[sulfur-carrier protein] <=> Molybdopterin + 2 Sulfur-carrier protein (R09395, EC 2.8.1.12). Catalysed by molybdopterin synthase catalytic subunit: AL536_15975.
4) Molybdopterin => Adenylated molybdopterin. ATP + Molybdopterin <=> Diphosphate + Adenylated molybdopterin (R09726, EC 2.7.7.75). Catalysed by molybdopterin adenylyltransferase: moaB (AL536_15990).
5) Adenylated molybdopterin => Molybdoenzyme molybdenum cofactor. Adenylated molybdopterin + Molybdate <=> Molybdoenzyme molybdenum cofactor + AMP + H2O (R09735, EC 2.10.1.1). Catalysed by molybdopterin molybdotransferase: AL536_03085, AL536_13315.

[Adenine ribonucleotide biosynthesis, IMP => ADP,ATP (module M00049, complete in this genome)]
1) IMP => N6-(1,2-Dicarboxyethyl)-AMP. GTP + IMP + L-Aspartate <=> GDP + Orthophosphate + N6-(1,2-Dicarboxyethyl)-AMP (R01135, EC 6.3.4.4). Catalysed by adenylosuccinate synthase: AL536_04700, AL536_21960.
2) N6-(1,2-Dicarboxyethyl)-AMP => AMP. N6-(1,2-Dicarboxyethyl)-AMP <=> Fumarate + AMP (R01083, EC 4.3.2.2). Catalysed by adenylosuccinate lyase: AL536_11955.
3) AMP => ADP. ATP + AMP <=> 2 ADP (R00127, EC 2.7.4.3). Catalysed by adenylate kinase: AL536_16250.
4) ADP => ATP. ATP + NDP <=> ADP + Nucleoside triphosphate (R00331, EC 2.7.4.6). Catalysed by nucleoside-diphosphate kinase: AL536_17115.

[C1-unit interconversion, prokaryotes (module M00140, complete in this genome)]
1) Tetrahydrofolate => 5,10-Methylenetetrahydrofolate. 5,10-Methylenetetrahydrofolate + Glycine + H2O <=> Tetrahydrofolate + L-Serine (R00945, EC 2.1.2.1). Catalysed by glycine hydroxymethyltransferase: glyA (AL536_01850), glyA (AL536_16475).
2) 5,10-Methylenetetrahydrofolate <=> 5,10-Methenyltetrahydrofolate. 5,10-Methylenetetrahydrofolate + NADP+ <=> 5,10-Methenyltetrahydrofolate + NADPH (R01220, EC 1.5.1.5). Catalysed by methylenetetrahydrofolate dehydrogenase (NADP+) / methenyltetrahydrofolate cyclohydrolase: AL536_15680.
3) 5,10-Methenyltetrahydrofolate <=> 10-Formyltetrahydrofolate. 5,10-Methenyltetrahydrofolate + H2O <=> 10-Formyltetrahydrofolate + H+ (R01655, EC 3.5.4.9). Catalysed by methylenetetrahydrofolate dehydrogenase (NADP+) / methenyltetrahydrofolate cyclohydrolase: AL536_15680.
4) 10-Formyltetrahydrofolate => Tetrahydrofolate. Tetrahydrofolate + Formate + ATP <=> ADP + Orthophosphate + 10-Formyltetrahydrofolate (R00943, EC 6.3.4.3). Catalysed by formate--tetrahydrofolate ligase: AL536_03120.

[Lipoic acid biosynthesis, plants and bacteria, octanoyl-ACP => dihydrolipoyl-E2/H (module M00881, complete in this genome)]
1) Octanoyl-[acp] => [Lipoyl-carrier protein E2]-N6-octanoyl-L-lysine. Octanoyl-[acp] + Lipoyl-carrier protein E2 <=> [Lipoyl-carrier protein E2]-N6-octanoyl-L-lysine + Acyl-carrier protein (R12427, EC 2.3.1.181). Catalysed by lipoyl(octanoyl) transferase: AL536_16460.
2) [Lipoyl-carrier protein E2]-N6-octanoyl-L-lysine => Enzyme N6-(dihydrolipoyl)lysine. [Lipoyl-carrier protein E2]-N6-octanoyl-L-lysine + [Fe-S] cluster scaffold protein carrying a [4Fe-4S]2+ cluster + 2 S-Adenosyl-L-methionine + 2 Reduced [2Fe-2S] ferredoxin + 8 H+ <=> Enzyme N6-(dihydrolipoyl)lysine + [Fe-S] cluster scaffold protein + 2 Hydrogen sulfide + 4 Fe2+ + 2 L-Methionine + 2 5'-Deoxyadenosine + 2 Oxidized [2Fe-2S] ferredoxin (R12423, EC 2.8.1.8). Catalysed by lipoyl synthase: lipA (AL536_16465).
3) From the substrate of step 1: Octanoyl-[acp] => [Glycine cleavage system H]-N6-octanoyl-L-lysine. Octanoyl-[acp] + Glycine cleavage system H <=> [Glycine cleavage system H]-N6-octanoyl-L-lysine + Acyl-carrier protein (R12428, EC 2.3.1.181). Catalysed by lipoyl(octanoyl) transferase: AL536_16460.
4) [Glycine cleavage system H]-N6-octanoyl-L-lysine => Dihydrolipoylprotein. [Glycine cleavage system H]-N6-octanoyl-L-lysine + [Fe-S] cluster scaffold protein carrying a [4Fe-4S]2+ cluster + 2 S-Adenosyl-L-methionine + 2 Reduced [2Fe-2S] ferredoxin + 8 H+ <=> Dihydrolipoylprotein + [Fe-S] cluster scaffold protein + 2 Hydrogen sulfide + 4 Fe2+ + 2 L-Methionine + 2 5'-Deoxyadenosine + 2 Oxidized [2Fe-2S] ferredoxin (R12424, EC 2.8.1.8). Catalysed by lipoyl synthase: lipA.

[Glutathione biosynthesis, glutamate => glutathione (module M00118, complete in this genome)]
1) L-Glutamate => gamma-L-Glutamyl-L-cysteine. ATP + L-Glutamate + L-Cysteine <=> ADP + Orthophosphate + gamma-L-Glutamyl-L-cysteine (R00894, EC 6.3.2.2). Catalysed by glutamate---cysteine ligase: AL536_18025.
2) gamma-L-Glutamyl-L-cysteine => Glutathione. ATP + gamma-L-Glutamyl-L-cysteine + Glycine <=> ADP + Orthophosphate + Glutathione (R00497, EC 6.3.2.3). Catalysed by glutathione synthase: AL536_18430.

[Pimeloyl-ACP biosynthesis, BioC-BioH pathway, malonyl-ACP => pimeloyl-ACP (module M00572, partly present)]
1) Malonyl-[acyl-carrier protein] => Malonyl-[acp] methyl ester. S-Adenosyl-L-methionine + Malonyl-[acyl-carrier protein] <=> S-Adenosyl-L-homocysteine + Malonyl-[acp] methyl ester (R09543, EC 2.1.1.197). Catalysed by malonyl-CoA O-methyltransferase: bioC (AL536_11900).
2) Malonyl-[acp] methyl ester => 3-Ketoglutaryl-[acp] methyl ester. Malonyl-[acp] methyl ester + Malonyl-[acyl-carrier protein] <=> 3-Ketoglutaryl-[acp] methyl ester + CO2 + Acyl-carrier protein (R10115, EC 2.3.1.179, 2.3.1.41). Catalysed by 3-oxoacyl-[acyl-carrier-protein] synthase I: AL536_09930, AL536_11645; 3-oxoacyl-[acyl-carrier-protein] synthase II: AL536_10490, AL536_11630.
3) 3-Ketoglutaryl-[acp] methyl ester => 3-Hydroxyglutaryl-[acp] methyl ester. 3-Ketoglutaryl-[acp] methyl ester + NADPH + H+ <=> 3-Hydroxyglutaryl-[acp] methyl ester + NADP+ (R10116, EC 1.1.1.100). Catalysed by 3-oxoacyl-[acyl-carrier protein] reductase: AL536_05180, fabG (AL536_05190), AL536_10480, AL536_11635.
4) 3-Hydroxyglutaryl-[acp] methyl ester => Enoylglutaryl-[acp] methyl ester. 3-Hydroxyglutaryl-[acp] methyl ester <=> Enoylglutaryl-[acp] methyl ester + H2O (R10117, EC 4.2.1.59). Catalysed by 3-hydroxyacyl-[acyl-carrier-protein] dehydratase: fabZ (AL536_09185).
5) Enoylglutaryl-[acp] methyl ester => Glutaryl-[acp] methyl ester. Reaction R10118.
6) Glutaryl-[acp] methyl ester => 3-Ketopimeloyl-[acp] methyl ester. Glutaryl-[acp] methyl ester + Malonyl-[acyl-carrier protein] <=> 3-Ketopimeloyl-[acp] methyl ester + CO2 + Acyl-carrier protein (R10119, EC 2.3.1.179, 2.3.1.41). Catalysed by 3-oxoacyl-[acyl-carrier-protein] synthase I: AL536_09930, AL536_11645; 3-oxoacyl-[acyl-carrier-protein] synthase II: AL536_10490, AL536_11630.
7) 3-Ketopimeloyl-[acp] methyl ester => 3-Hydroxypimeloyl-[acp] methyl ester. 3-Ketopimeloyl-[acp] methyl ester + NADPH + H+ <=> 3-Hydroxypimeloyl-[acp] methyl ester + NADP+ (R10120, EC 1.1.1.100). Catalysed by 3-oxoacyl-[acyl-carrier protein] reductase: AL536_05180, fabG, AL536_10480, AL536_11635.
8) 3-Hydroxypimeloyl-[acp] methyl ester => Enoylpimeloyl-[acp] methyl ester. 3-Hydroxypimeloyl-[acp] methyl ester <=> Enoylpimeloyl-[acp] methyl ester + H2O (R10121, EC 4.2.1.59). Catalysed by 3-hydroxyacyl-[acyl-carrier-protein] dehydratase: fabZ.
9) Enoylpimeloyl-[acp] methyl ester => Pimeloyl-[acyl-carrier protein] methyl ester. Reaction R10122.
10) Pimeloyl-[acyl-carrier protein] methyl ester => Pimeloyl-[acyl-carrier protein]. Pimeloyl-[acyl-carrier protein] methyl ester + H2O <=> Pimeloyl-[acyl-carrier protein] + Methanol (R09725, EC 3.1.1.85). Catalysed by pimeloyl-[acyl-carrier protein] methyl ester esterase: bioH (AL536_21345).

[Siroheme biosynthesis, glutamyl-tRNA => siroheme (module M00846, partly present)]
1) L-Glutamyl-tRNA(Glu) => (S)-4-Amino-5-oxopentanoate. Reaction R04109 (AL536_09590), as in step 2 of module M00121.
2) (S)-4-Amino-5-oxopentanoate => 5-Aminolevulinate. Reaction R02272 (hemL), as in step 3 of module M00121.
3) 5-Aminolevulinate => Porphobilinogen. Reaction R00036 (AL536_01540, AL536_20690), as in step 4 of module M00121.
4) Porphobilinogen => Hydroxymethylbilane. Reaction R00084 (AL536_20750), as in step 5 of module M00121.
5) Hydroxymethylbilane => Uroporphyrinogen III. Reaction R03165 (AL536_20745), as in step 6 of module M00121.
6) Uroporphyrinogen III => Precorrin 2. 2 S-Adenosyl-L-methionine + Uroporphyrinogen III <=> 2 S-Adenosyl-L-homocysteine + Precorrin 2 (R03194, EC 2.1.1.107). Catalysed by uroporphyrin-III C-methyltransferase: cobA (AL536_02340), cobA (AL536_11845), cobA (AL536_22165); uroporphyrin-III C-methyltransferase: AL536_20740.
7) Precorrin 2 => Sirohydrochlorin. Precorrin 2 + NAD+ <=> Sirohydrochlorin + NADH + H+ (R03947, EC 1.3.1.76). Catalysed by precorrin-2 dehydrogenase: AL536_13950.
8) Sirohydrochlorin => Siroheme. Reaction R02864.

[Tetrahydrofolate biosynthesis, mediated by ribA and trpF, GTP => THF (module M00840, partly present)]
1) GTP => 2,5-Diamino-6-(5-phospho-D-ribosylamino)pyrimidin-4(3H)-one. Reaction R00425 (AL536_12745, ribB), as in step 1 of module M00125.
2) 2,5-Diamino-6-(5-phospho-D-ribosylamino)pyrimidin-4(3H)-one => Dihydroneopterin phosphate. Reaction R11072.
3) Dihydroneopterin phosphate => 7,8-Dihydroneopterin. Reaction R04621.
4) 7,8-Dihydroneopterin => 6-(Hydroxymethyl)-7,8-dihydropterin. 7,8-Dihydroneopterin <=> Glycolaldehyde + 6-(Hydroxymethyl)-7,8-dihydropterin (R03504, EC 4.1.2.25). Catalysed by 7,8-dihydroneopterin aldolase/epimerase/oxygenase: folB (AL536_18185).
5) 6-(Hydroxymethyl)-7,8-dihydropterin => 6-Hydroxymethyl-7,8-dihydropterin diphosphate. ATP + 6-(Hydroxymethyl)-7,8-dihydropterin <=> AMP + 6-Hydroxymethyl-7,8-dihydropterin diphosphate (R03503, EC 2.7.6.3). Catalysed by 2-amino-4-hydroxy-6-hydroxymethyldihydropteridine diphosphokinase: folK (AL536_08255), folK (AL536_18180).
6) From the product of step 4: 6-(Hydroxymethyl)-7,8-dihydropterin => Dihydropteroate. 6-(Hydroxymethyl)-7,8-dihydropterin + 4-Aminobenzoate <=> Dihydropteroate + H2O (R03066, EC 2.5.1.15). Catalysed by dihydropteroate synthase: folP (AL536_08465).
7) From the product of step 5: 6-Hydroxymethyl-7,8-dihydropterin diphosphate => Dihydropteroate. 6-Hydroxymethyl-7,8-dihydropterin diphosphate + 4-Aminobenzoate <=> Diphosphate + Dihydropteroate (R03067, EC 2.5.1.15). Catalysed by dihydropteroate synthase: folP.
8) Dihydropteroate => Dihydrofolate. ATP + Dihydropteroate + L-Glutamate <=> ADP + Orthophosphate + Dihydrofolate (R02237, EC 6.3.2.12, 6.3.2.17). Catalysed by dihydrofolate synthase / folylpolyglutamate synthase: AL536_16185.
9) Dihydrofolate <=> Tetrahydrofolate. Tetrahydrofolate + NAD+ <=> Dihydrofolate + NADH + H+ (R00936, EC 1.5.1.3). Catalysed by dihydrofolate reductase: AL536_18605. Alternatively: Tetrahydrofolate + NADP+ <=> Dihydrofolate + NADPH + H+ (R00939, EC 1.5.1.3). Catalysed by dihydrofolate reductase: AL536_18605.

[De novo pyrimidine biosynthesis, glutamine (+ PRPP) => UMP (module M00051, partly present)]
1) L-Glutamine => Carbamoyl phosphate. 2 ATP + L-Glutamine + HCO3- + H2O <=> 2 ADP + Orthophosphate + L-Glutamate + Carbamoyl phosphate (R00575, EC 6.3.5.5). Catalysed by carbamoyl-phosphate synthase large subunit: carB (AL536_17795); carbamoyl-phosphate synthase small subunit: AL536_17800.
2) Carbamoyl phosphate => N-Carbamoyl-L-aspartate. Carbamoyl phosphate + L-Aspartate <=> Orthophosphate + N-Carbamoyl-L-aspartate (R01397, EC 2.1.3.2). Catalysed by aspartate carbamoyltransferase catalytic subunit: AL536_07685, AL536_21475.
3) N-Carbamoyl-L-aspartate => (S)-Dihydroorotate. (S)-Dihydroorotate + H2O <=> N-Carbamoyl-L-aspartate (R01993, EC 3.5.2.3). Catalysed by dihydroorotase: AL536_01205.
4) (S)-Dihydroorotate => Orotate. (S)-Dihydroorotate + Quinone <=> Orotate + Hydroquinone (R01868, EC 1.3.5.2). Catalysed by dihydroorotate dehydrogenase: AL536_13665.
5) Orotate + 5-Phospho-alpha-D-ribose 1-diphosphate => Orotidine 5'-phosphate. Orotidine 5'-phosphate + Diphosphate <=> Orotate + 5-Phospho-alpha-D-ribose 1-diphosphate (R01870, EC 2.4.2.10). Catalysed by orotate phosphoribosyltransferase: AL536_19775.
6) Orotidine 5'-phosphate => UMP. Orotidine 5'-phosphate <=> UMP + CO2 (R00965, EC 4.1.1.23). Catalysed by orotidine-5'-phosphate decarboxylase: AL536_15465.

[Pantothenate biosynthesis, valine/L-aspartate => pantothenate (module M00119, partly present)]
1) L-Valine <=> 3-Methyl-2-oxobutanoic acid. L-Valine + 2-Oxoglutarate <=> 3-Methyl-2-oxobutanoic acid + L-Glutamate (R01214, EC 2.6.1.42). Catalysed by branched-chain amino acid aminotransferase: AL536_20180.
2) 3-Methyl-2-oxobutanoic acid => 2-Dehydropantoate. 5,10-Methylenetetrahydrofolate + 3-Methyl-2-oxobutanoic acid + H2O <=> Tetrahydrofolate + 2-Dehydropantoate (R01226, EC 2.1.2.11). Catalysed by 3-methyl-2-oxobutanoate hydroxymethyltransferase: panB (AL536_08250).
3) 2-Dehydropantoate => (R)-Pantoate. (R)-Pantoate + NADP+ <=> 2-Dehydropantoate + NADPH + H+ (R02472, EC 1.1.1.169). Catalysed by 2-dehydropantoate 2-reductase: AL536_01755, AL536_17325.
4) New starting compound: L-Aspartate => beta-Alanine. Reaction R00489.
5) (R)-Pantoate + beta-Alanine => Pantothenate. ATP + (R)-Pantoate + beta-Alanine <=> AMP + Diphosphate + Pantothenate (R02473, EC 6.3.2.1). Catalysed by pantoate--beta-alanine ligase: AL536_08245.

[Further reactions]
- Coproporphyrin III => Fe-coproporphyrin III. Fe-coproporphyrin III + 2 H+ <=> Coproporphyrin III + Fe2+ (R11329, EC 4.99.1.9). Catalysed by protoporphyrin/coproporphyrin ferrochelatase: AL536_16245.
- D-Fructose 6-phosphate => D-Mannose 6-phosphate. D-Mannose 6-phosphate <=> D-Fructose 6-phosphate (R00772, EC 5.3.1.8). Catalysed by mannose-6-phosphate isomerase: manA (AL536_04770), manA (AL536_06095), manA (AL536_06560).
- D-Glucose 1-phosphate => UDP-glucose. UTP + D-Glucose 1-phosphate <=> Diphosphate + UDP-glucose (R00289, EC 2.7.7.9). Catalysed by UTP--glucose-1-phosphate uridylyltransferase: galU (AL536_18820).
- UDP-glucose => UDP-glucuronate. UDP-glucose + H2O + 2 NAD+ <=> UDP-glucuronate + 2 NADH + 2 H+ (R00286, EC 1.1.1.22). Catalysed by UDPglucose 6-dehydrogenase: AL536_19655.
- 8-Amino-7-(carboxyamino)nonanoate => Dethiobiotin. 8-Amino-7-(carboxyamino)nonanoate + ATP <=> Dethiobiotin + ADP + Orthophosphate (R12934, EC 6.3.3.3). Catalysed by dethiobiotin synthetase: bioD.
- Chorismate => 4-Amino-4-deoxychorismate. Chorismate + L-Glutamine <=> 4-Amino-4-deoxychorismate + L-Glutamate (R01716, EC 2.6.1.85). Catalysed by para-aminobenzoate synthetase component II: AL536_21880; para-aminobenzoate synthetase component I: pabB (AL536_12920).
- 4-Amino-4-deoxychorismate => 4-Aminobenzoate. 4-Amino-4-deoxychorismate <=> 4-Aminobenzoate + Pyruvate (R05553, EC 4.1.3.38). Catalysed by 4-amino-4-deoxychorismate lyase: AL536_10495.
- Phylloquinone => Phylloquinol. Phylloquinone + NADH + H+ <=> Phylloquinol + NAD+ (R03816, EC 1.6.5.2). Catalysed by NAD(P)H dehydrogenase (quinone): AL536_09645, AL536_17775.
- Heme => Heme O. Heme + H2O + trans,trans-Farnesyl diphosphate <=> Heme O + Diphosphate (R07411, EC 2.5.1.141). Catalysed by heme o synthase: AL536_00580, AL536_07465.
- Heme O => Heme A. Heme O + H2O + 2 Acceptor <=> Heme A + 2 Reduced acceptor (R07412, EC 1.17.99.9). Catalysed by heme a synthase: AL536_00575.
- GTP => 7,8-Dihydroneopterin 3'-triphosphate. GTP + H2O <=> 7,8-Dihydroneopterin 3'-triphosphate + Formate (R00424, EC 3.5.4.16). Catalysed by GTP cyclohydrolase IA: AL536_03090.
- 7,8-Dihydroneopterin 3'-triphosphate => 6-Pyruvoyltetrahydropterin. 7,8-Dihydroneopterin 3'-triphosphate <=> 6-Pyruvoyltetrahydropterin + Triphosphate (R04286, EC 4.2.3.12). Catalysed by 6-pyruvoyltetrahydropterin/6-carboxytetrahydropterin synthase: queD (AL536_12875).
- 4-Methyl-5-(2-phosphooxyethyl)thiazole + 4-Amino-5-hydroxymethyl-2-methylpyrimidine diphosphate => Thiamin monophosphate. 4-Amino-5-hydroxymethyl-2-methylpyrimidine diphosphate + 4-Methyl-5-(2-phosphooxyethyl)thiazole <=> Diphosphate + Thiamin monophosphate (R03223, EC 2.5.1.3). Catalysed by thiamine-phosphate pyrophosphorylase: thiE, AL536_20480.
- Menaquinone => Menaquinol. Menaquinone + H+ + NADH <=> Menaquinol + NAD+ (R02964, EC 1.6.5.2). Catalysed by NAD(P)H dehydrogenase (quinone): AL536_09645, AL536_17775.
- NAD+ => NADP+. ATP + NAD+ <=> ADP + NADP+ (R00104, EC 2.7.1.23). Catalysed by NAD+ kinase: AL536_16790.
- Dihydrofolate <=> Folate. Dihydrofolate + NAD+ <=> Folate + NADH + H+ (R02235, EC 1.5.1.3). Catalysed by dihydrofolate reductase: AL536_18605.
- Folate => Tetrahydrofolate. Tetrahydrofolate + 2 NAD+ <=> Folate + 2 NADH + 2 H+ (R00937, EC 1.5.1.3). Catalysed by dihydrofolate reductase: AL536_18605.
- Tetrahydrofolate <=> THF-L-glutamate. ATP + Tetrahydrofolate + L-Glutamate <=> ADP + Orthophosphate + THF-L-glutamate (R00942, EC 6.3.2.17). Catalysed by dihydrofolate synthase / folylpolyglutamate synthase: AL536_16185.
- Folate => Tetrahydrofolate. Tetrahydrofolate + 2 NADP+ <=> Folate + 2 NADPH + 2 H+ (R00940, EC 1.5.1.3). Catalysed by dihydrofolate reductase: AL536_18605.
- Dihydrofolate <=> Folate. Dihydrofolate + NADP+ <=> Folate + NADPH + H+ (R02236, EC 1.5.1.3). Catalysed by dihydrofolate reductase: AL536_18605.
- UDP-glucuronate <=> UDP-D-galacturonate (R01385, EC 5.1.3.6). Catalysed by UDP-glucuronate 4-epimerase: AL536_19725.
- 4-Amino-5-hydroxymethyl-2-methylpyrimidine => 4-Amino-2-methyl-5-(phosphooxymethyl)pyrimidine. ATP + 4-Amino-5-hydroxymethyl-2-methylpyrimidine <=> ADP + 4-Amino-2-methyl-5-(phosphooxymethyl)pyrimidine (R03471, EC 2.7.1.49). Catalysed by hydroxymethylpyrimidine/phosphomethylpyrimidine kinase: thiD.
- 5-(2-Hydroxyethyl)-4-methylthiazole => 4-Methyl-5-(2-phosphooxyethyl)thiazole. ATP + 5-(2-Hydroxyethyl)-4-methylthiazole <=> ADP + 4-Methyl-5-(2-phosphooxyethyl)thiazole (R04448, EC 2.7.1.50). Catalysed by hydroxyethylthiazole kinase: AL536_11525.
- Enzyme N6-(dihydrolipoyl)lysine <=> Enzyme N6-(lipoyl)lysine. Enzyme N6-(dihydrolipoyl)lysine + NAD+ <=> Enzyme N6-(lipoyl)lysine + NADH + H+ (R07618, EC 1.8.1.4). Catalysed by dihydrolipoyl dehydrogenase: lpdA (AL536_08215).
- L-Methionine => S-Adenosyl-L-methionine. Orthophosphate + Diphosphate + S-Adenosyl-L-methionine <=> ATP + L-Methionine + H2O (R00177, EC 2.5.1.6). Catalysed by S-adenosylmethionine synthetase: metK (AL536_18405).
- Nicotinamide => Nicotinate. Nicotinamide + H2O <=> Nicotinate + Ammonia (R01268, EC 3.5.1.19). Catalysed by nicotinamidase/pyrazinamidase: AL536_02840.
- Nicotinate => Nicotinate D-ribonucleotide. Nicotinate D-ribonucleotide + Diphosphate + ADP + Orthophosphate <=> Nicotinate + 5-Phospho-alpha-D-ribose 1-diphosphate + ATP + H2O + H+ (R01724, EC 6.3.4.21). Catalysed by nicotinate phosphoribosyltransferase: pncB (AL536_06930).
- Cob(I)alamin => Cobamide coenzyme. ATP + Cob(I)alamin <=> Triphosphate + Cobamide coenzyme (R01492, EC 2.5.1.17). Catalysed by cob(I)alamin adenosyltransferase: cobO.
- 3-(4-Hydroxyphenyl)pyruvate => Homogentisate. 3-(4-Hydroxyphenyl)pyruvate + Oxygen <=> Homogentisate + CO2 (R02521, EC 1.13.11.27). Catalysed by 4-hydroxyphenylpyruvate dioxygenase: hppD (AL536_13125).
- L-Cysteine => [Enzyme]-S-sulfanylcysteine. [Enzyme]-cysteine + L-Cysteine <=> [Enzyme]-S-sulfanylcysteine + L-Alanine (R07460, EC 2.8.1.7). Catalysed by cysteine desulfurase: AL536_17155.
- Octanoic acid => [Lipoyl-carrier protein E2]-N6-octanoyl-L-lysine. ATP + Octanoic acid + Lipoyl-carrier protein E2 <=> [Lipoyl-carrier protein E2]-N6-octanoyl-L-lysine + AMP + Diphosphate (R12429, EC 6.3.1.20). Catalysed by lipoate---protein ligase: lplA (AL536_00315).
- 7,8-Dihydrobiopterin => Tetrahydrobiopterin. Tetrahydrobiopterin + NADP+ <=> 7,8-Dihydrobiopterin + NADPH + H+ (R11765, EC 1.5.1.3). Catalysed by dihydrofolate reductase: AL536_18605.
- THF-polyglutamate <=> THF-polyglutamate. ATP + THF-polyglutamate(n) + L-Glutamate <=> ADP + Orthophosphate + THF-polyglutamate(n+1) (R04241, EC 6.3.2.17). Catalysed by dihydrofolate synthase / folylpolyglutamate synthase: AL536_16185.

[Modules complete in this genome]
- Riboflavin biosynthesis, plants and bacteria, GTP => riboflavin/FMN/FAD (M00125)
- Thiamine biosynthesis, prokaryotes, AIR (+ DXP/tyrosine) => TMP/TPP (M00127)
- Adenine ribonucleotide biosynthesis, IMP => ADP,ATP (M00049)
- Pyrimidine ribonucleotide biosynthesis, UMP => UDP/UTP,CDP/CTP (M00052)
- C1-unit interconversion, prokaryotes (M00140)
- NAD biosynthesis, aspartate => quinolinate => NAD (M00115)
- Menaquinone biosynthesis, chorismate (+ polyprenyl-PP) => menaquinol (M00116)
- Ubiquinone biosynthesis, prokaryotes, chorismate (+ polyprenyl-PP) => ubiquinol (M00117)
- Glutathione biosynthesis, glutamate => glutathione (M00118)
- Coenzyme A biosynthesis, pantothenate => CoA (M00120)
- Heme biosynthesis, plants and bacteria, glutamate => heme (M00121)
- Cobalamin biosynthesis, cobyrinate a,c-diamide => cobalamin (M00122)
- Biotin biosynthesis, pimeloyl-ACP/CoA => biotin (M00123)
- Pyridoxal phosphate biosynthesis, erythrose-4P => pyridoxal-P (M00124)
- Lipoic acid biosynthesis, plants and bacteria, octanoyl-ACP => dihydrolipoyl-E2/H (M00881)
- Molybdenum cofactor biosynthesis, GTP => molybdenum cofactor (M00880)
